Pathway: Carbon fixation pathways in prokaryotes - Enterobacter hormaechei NCTC 9394
KEGG pathway eclo00720
Organism: Enterobacter hormaechei NCTC 9394 (Prokaryotes > Bacteria > Enterobacteria > Enterobacter)
Projected from a reference pathway through KEGG orthologs, so not all of it need apply to this organism.
Class: Metabolism > Energy metabolism

[Phosphate acetyltransferase-acetate kinase pathway, acetyl-CoA => acetate (module M00579, complete in this genome)]
1. Acetyl-CoA <=> Acetyl phosphate. Acetyl-CoA + Orthophosphate <=> CoA + Acetyl phosphate (R00230, EC 2.3.1.8). Catalysed by phosphate acetyltransferase: ENC_39140.
2. Acetyl phosphate <=> Acetate. ATP + Acetate <=> ADP + Acetyl phosphate (R00315, EC 2.7.2.1). Catalysed by acetate kinase: ENC_39150.

[Reductive citrate cycle (Arnon-Buchanan cycle) (module M00173, partly present)]
1. Acetyl-CoA => Pyruvate. Reaction R01196 or R10866. No gene is listed for this step.
2. Pyruvate => Phosphoenolpyruvate. Reaction R00199 or R00206. No gene is listed for this step.
3. Phosphoenolpyruvate => Oxaloacetate. Orthophosphate + Oxaloacetate <=> H2O + Phosphoenolpyruvate + CO2 (R00345, EC 4.1.1.31). Catalysed by phosphoenolpyruvate carboxylase: ENC_01070.
4. Oxaloacetate => (S)-Malate. (S)-Malate + NAD+ <=> Oxaloacetate + NADH + H+ (R00342, EC 1.1.1.37). Catalysed by malate dehydrogenase: ENC_34800.
5. (S)-Malate <=> Fumarate. (S)-Malate <=> Fumarate + H2O (R01082, EC 4.2.1.2). Catalysed by fumarate hydratase D: ENC_13540; fumarate hydratase, class I: ENC_12840, ENC_41940; fumarate hydratase, class II: ENC_12830; fumarate hydratase E: ENC_31630.
6. Fumarate <=> Succinate. Quinone + Succinate <=> Hydroquinone + Fumarate (R02164, EC 1.3.5.1). Catalysed by succinate dehydrogenase flavoprotein subunit: ENC_20150; succinate dehydrogenase iron-sulfur subunit: ENC_20140; succinate dehydrogenase cytochrome b subunit: ENC_20170; succinate dehydrogenase membrane anchor subunit: ENC_20160; succinate dehydrogenase flavoprotein subunit: ENC_42570; succinate dehydrogenase iron-sulfur subunit: ENC_42560; succinate dehydrogenase subunit C: ENC_42550. Alternatively: Succinate + NAD+ <=> Fumarate + NADH + H+ (R00402, EC 1.3.1.6). Catalysed by fumarate reductase (NADH): ENC_41960.
7. Succinate => Succinyl-CoA. ATP + Succinate + CoA <=> ADP + Orthophosphate + Succinyl-CoA (R00405, EC 6.2.1.5). Catalysed by succinyl-CoA synthetase alpha subunit: ENC_20090.
8. Succinyl-CoA => 2-Oxoglutarate. Reaction R01197. No gene is listed for this step.
9. 2-Oxoglutarate => Isocitrate. Isocitrate + NADP+ <=> 2-Oxoglutarate + CO2 + NADPH + H+ (R00267, EC 1.1.1.42). Catalysed by isocitrate dehydrogenase: ENC_14990.
10. Isocitrate => cis-Aconitate. Isocitrate <=> cis-Aconitate + H2O (R01900, EC 4.2.1.3). Catalysed by aconitate hydratase 2 / 2-methylisocitrate dehydratase: ENC_46340.
11. cis-Aconitate => Citrate. Citrate <=> cis-Aconitate + H2O (R01325, EC 4.2.1.3). Catalysed by aconitate hydratase 2 / 2-methylisocitrate dehydratase: ENC_46340.
12. Citrate => (3S)-Citryl-CoA. Reaction R01322. No gene is listed for this step.
13. (3S)-Citryl-CoA => Oxaloacetate + Acetyl-CoA. Reaction R00354. No gene is listed for this step.

[Further reactions]
  Acetyl-CoA => Malonyl-CoA. ATP + Acetyl-CoA + HCO3- <=> ADP + Orthophosphate + Malonyl-CoA (R00742, EC 6.4.1.2). Catalysed by acetyl-CoA carboxylase, biotin carboxylase subunit: ENC_35050; acetyl-CoA carboxylase carboxyl transferase subunit alpha: ENC_47080; acetyl-CoA carboxylase carboxyl transferase subunit beta: ENC_38910; acetyl-CoA carboxylase biotin carboxyl carrier protein: ENC_35030.
  Acetoacetyl-CoA => Acetyl-CoA. 2 Acetyl-CoA <=> CoA + Acetoacetyl-CoA (R00238, EC 2.3.1.9). Catalysed by acetyl-CoA C-acetyltransferase: ENC_30930.
  CO2 => Formate. CO2 + Hydrogen <=> Formate (R12754, EC 1.17.98.5). Catalysed by formate dehydrogenase (hydrogenase) / hydrogen-dependent carbon dioxide reductase: ENC_05080.
  10-Formyltetrahydrofolate => 5,10-Methenyltetrahydrofolate. 5,10-Methenyltetrahydrofolate + H2O <=> 10-Formyltetrahydrofolate + H+ (R01655, EC 3.5.4.9). Catalysed by methylenetetrahydrofolate dehydrogenase (NADP+) / methenyltetrahydrofolate cyclohydrolase: ENC_22180.
  5,10-Methenyltetrahydrofolate => 5,10-Methylenetetrahydrofolate. 5,10-Methylenetetrahydrofolate + NADP+ <=> 5,10-Methenyltetrahydrofolate + NADPH (R01220, EC 1.5.1.5). Catalysed by methylenetetrahydrofolate dehydrogenase (NADP+) / methenyltetrahydrofolate cyclohydrolase: ENC_22180.
  5,10-Methylenetetrahydrofolate => 5-Methyltetrahydrofolate. 5-Methyltetrahydrofolate + NAD+ <=> 5,10-Methylenetetrahydrofolate + NADH + H+ (R07168, EC 1.5.1.54). Catalysed by methylenetetrahydrofolate reductase (NADH): ENC_01030.
  Acetate => Acetyl-CoA. ATP + Acetate + CoA <=> AMP + Diphosphate + Acetyl-CoA (R00235, EC 6.2.1.1). Catalysed by acetyl-CoA synthetase: ENC_05050.

[Modules complete in this genome]
  Phosphate acetyltransferase-acetate kinase pathway, acetyl-CoA => acetate (M00579)
